(aminomethyl)phosphonate degradation in an organism or community that the file does not name
Subsystem of B22L (wtscott31/megasphaera-mjr8396c-gem), a genome-scale metabolic model of an organism or community that the file does not name. It holds 6 reactions and 3 genes.

1. diphosphate phosphohydrolase (rxn00001_c0), EC 3.6.1.1
   H2O + PPi => 2 Phosphate + H+  (cytosol)
   Genes: NZ_CP007443_1_1474 or NZ_CP007443_1_1584
   KEGG R00004; MetaNetX MNXR100808

2. Triphosphate phosphohydrolase (rxn00106_c0), EC 3.6.1.1
   H2O + Triphosphate => PPi + Phosphate + H+  (cytosol)
   Genes: NZ_CP007443_1_1474 or NZ_CP007443_1_1584
   KEGG R00138; MetaNetX MNXR103069

3. AMP:diphosphate phospho-D-ribosyltransferase (rxn00139_c0), EC 2.4.2.7
   PRPP + Adenine => PPi + H+ + AMP  (cytosol)
   Genes: NZ_CP007443_1_863
   KEGG R00190; MetaNetX MNXR95482

4. GMP:diphosphate 5-phospho-alpha-D-ribosyltransferase (rxn00915_c0), EC 2.4.2.22
   PRPP + Guanine => PPi + H+ + GMP  (cytosol)
   Genes: NZ_CP007443_1_863
   KEGG R01229; MetaNetX MNXR100409

5. 1-(5'-Phosphoribosyl)-5-amino-4-imidazolecarboxamide:pyrophosphate phosphoribosyltransferase (rxn03039_c0), EC 2.4.2.7
   PRPP + 5-Amino-4-imidazolecarboxyamide => PPi + H+ + AICAR  (cytosol)
   Genes: NZ_CP007443_1_863
   KEGG R04378; MetaNetX MNXR95483

6. adenine phosphoribosyltransferase (rxn12778_c0), EC 2.4.2.7
   PPi + H+ + AICAR <=> PRPP + C04051  (cytosol)
   Genes: NZ_CP007443_1_863
   KEGG R04378; MetaNetX MNXR95483